AGORA2 Staphylococcus aureus subsp aureus 21283: Naphthalene degradation
Organism: Staphylococcus aureus subsp aureus 21283
3 reactions and 1 gene.

1. salicylate,NADH:oxygen oxidoreductase, EC 1.14.13.1
   4-Hydroxymethylsalicylate + 2 H+ + NADH + O2 → 4-Hydroxymethylcatechol + CO2 + H2O + NAD+  (cytosol)
   Genes: SA21283_RS17830
   MetaNetX MNXR74932

2. salicylate,NADH:oxygen oxidoreductase, EC 1.14.13.1
   2 H+ + m-Cresotic acid + NADH + O2 → 4-Methylcatechol + CO2 + H2O + NAD+  (cytosol)
   Genes: SA21283_RS17830
   MetaNetX MNXR60327

3. salicylate,NADH:oxygen oxidoreductase, EC 1.14.13.1
   3-Methylsalicylate + 2 H+ + NADH + O2 → 3-Methylcatechol + CO2 + H2O + NAD+  (cytosol)
   Genes: SA21283_RS17830
   MetaNetX MNXR60320